Chlorocyclohexane and chlorobenzene degradation in Listeria monocytogenes serotype 4b str. 02-6679
Subsystem of 1196174.3 (emmamglass/PATHGENN), a genome-scale metabolic model of Listeria monocytogenes serotype 4b str. 02-6679. It holds 7 reactions and 4 genes.
The model file names no subsystems; reactions are grouped by the subsystem or pathway that their identifiers have in BiGG, VMH, KEGG or MetaCyc, so a group may be only a fragment of its pathway.
Identifiers like llu:AKJ09_01258 are KEGG genes, often of other species, which seem to stand in for this genome's matching genes.

1. 4-carboxymethylenebut-2-en-4-olide lactonohydrolase, EC 3.1.1.45
   trans-4-Carboxymethylenebut-2-en-4-olide + H2O <-> Maleylacetate + H+  (cytosol)
   Genes: llu:AKJ09_01258 or chiz:HQ393_15120

2. 4-Carboxymethylenebut-2-en-4-olide lactonohydrolase, EC 3.1.1.45
   4-Carboxymethylenebut-2-en-4-olide + H2O <-> H+ + Maleylacetate  (cytosol)
   Genes: llu:AKJ09_01258 or chiz:HQ393_15120

3. 4-carboxymethylenebut-2-en-4-olide lactonohydrolase, EC 3.1.1.45
   2,5-Dichloro-carboxymethylenebut-2-en-4-olide + H2O -> 2,5-Dichloro-4-oxohex-2-enedioate + H+  (cytosol)
   Genes: llu:AKJ09_01258 or chiz:HQ393_15120

4. 2,3,5-trichlorodienelactone lactonohydrolase, EC 3.1.1.45
   2,3,5-Trichlorodienelactone + H2O -> 2,3,5-Trichloromaleylacetate + H+  (cytosol)
   Genes: llu:AKJ09_01258 or chiz:HQ393_15120

5. Protoanemonin lactonohydrolase, EC 3.1.1.45
   Protoanemonin + H2O <-> cis-Acetylacrylate + H+  (cytosol)
   Genes: llu:AKJ09_01258 or chiz:HQ393_15120

6. rxn03706, EC 1.13.11.2
   4-Chlorocatechol + O2 -> 5-Chloro-2-hydroxymuconic semialdehyde + H+  (cytosol)
   Genes: lmf:LMOf2365_0677

7. 26DICHDIOX-RXN, EC 1.13.11.-
   2,6-Dichlorohydroquinone + H2O + O2 <-> Cl- + 2-Chloromaleylacetate + 2 H+  (cytosol)
   Genes: pig:EGT29_02090

Genes: llu:AKJ09_01258, chiz:HQ393_15120, lmf:LMOf2365_0677, pig:EGT29_02090